One subsystem of AGORA2 Sarcina nov ERR1204023, a genome-scale metabolic model of Sarcina nov ERR1204023, version 2.01: 5 reactions and 2 genes.

1. Erythrose 4-phosphate dehydrogenase, EC 1.2.1.72
   D-Erythrose 4-phosphate + H2O + NAD+ ⇌ 4-Phospho-D-erythronate + 2 H+ + NADH  (cytosol)
   Genes: ERR1204023.contigs.RAST.CDS.730

2. Pyridoxine biosynthesis glutamine amidotransferase, EC 2.4.2.-
   Glyceraldehyde 3-phosphate + L-glutamine + D-ribulose 5-phosphate(2-) → L-glutamate + 3 H2O + H+ + phosphate + Pyridoxal 5-phosphate  (cytosol)

3. Pyridoxamine Kinase, EC 2.7.1.35
   ATP + Pyridoxamine → ADP + H+ + Pyridoxamine 5-phosphate  (cytosol)
   Genes: ERR1204023.contigs.RAST.CDS.2293

4. Pyridoxal Kinase, EC 2.7.1.35
   ATP + Pyridoxal → ADP + H+ + Pyridoxal 5-phosphate  (cytosol)
   Genes: ERR1204023.contigs.RAST.CDS.2293

5. Pyridoxine Kinase, EC 2.7.1.35
   ATP + Pyridoxine → ADP + H+ + Pyridoxine 5-phosphate  (cytosol)
   Genes: ERR1204023.contigs.RAST.CDS.2293

Subsystem: Vitamin B6 metabolism